Murein Recycling in Escherichia coli str. K-12 substr. MG1655
Subsystem of EX_glc__D_e10.0-EX_glu__L_e8.33Context_Model (extrevaro/e-merlin), a genome-scale metabolic model of Escherichia coli str. K-12 substr. MG1655. It holds 20 reactions and 16 genes.
The model file names no subsystems; reactions are grouped by the subsystem or pathway that their identifiers have in BiGG, VMH, KEGG or MetaCyc, so a group may be only a fragment of its pathway.

reaction | equation | compartment | EC | gene rule | PMID
Tetrapeptide L,D-carboxypeptidase | L-alanine-D-glutamate-meso-2,6-diaminoheptanedioate-D-alanine + H2O => L-alanine-D-glutamate-meso-2,6-diaminoheptanedioate + D-Alanine | cytosol | - | ldcA | -
L-alanyl-gamma-D-glutamyl-meso-diaminopimelate hydrolase | L-alanine-D-glutamate-meso-2,6-diaminoheptanedioate + H2O => Meso-2,6-Diaminoheptanedioate + L-alanine-D-glutamate | cytosol | - | mpaA | -
Anhydrous-N-Acetylmuramyl-tetrapeptide L,D-carboxypeptidase | 1,6-anhydrous-N-Acetylmuramyl-tetrapeptide + H2O => D-Alanine + 1,6-anhydrous-N-Acetylmuramyl-tripeptide | cytosol | - | ldcA | -
1,6-anhydrous-N-Acetylmuramate kinase | 1,6-anhydrous-N-Acetylmuramate + ATP C10H12N5O13P3 + H2O => N-acetylmuramate 6-phosphate + ADP C10H12N5O10P2 + H+ | cytosol | - | anmK | -
Murein L,D-endopeptidase (murein3px3p) (periplasm) | H2O + Two disacharide linked murein units, tripeptide crosslinked tripeptide (A2pm->A2pm) (middle of chain) => Two linked disacharide tripeptide murein units (uncrosslinked, middle of chain) | periplasm | - | - | -
Murein lytic transglycosylase (murein3p3p) (periplasm) | Two linked disacharide tripeptide murein units (uncrosslinked, middle of chain) => 2 N-Acetyl-D-glucosamine(anhydrous)N-Acetylmuramyl-tripeptide | periplasm | - | emtA or mltF or mltB or mltA or mltC or slt | -
N-Acetyl-D-glucosamine(anhydrous)N-Acetylmuramyl-tripeptide amidase (periplasm) | N-Acetyl-D-glucosamine(anhydrous)N-Acetylmuramyl-tripeptide + H2O => L-alanine-D-glutamate-meso-2,6-diaminoheptanedioate + N-Acetyl-D-glucosamine(anhydrous)N-Acetylmuramic acid | periplasm | - | amiA or amiC or amiB | -
GlcNAc-anhMurNAc transport in via proton symport (periplasm) | N-Acetyl-D-glucosamine(anhydrous)N-Acetylmuramic acid [periplasm] + H+ [periplasm] => N-Acetyl-D-glucosamine(anhydrous)N-Acetylmuramic acid [cytosol] + H+ [cytosol] | several | - | ampG | -
GlcNAc-anhMurNAc tripeptide transport in via proton symport (periplasm) | N-Acetyl-D-glucosamine(anhydrous)N-Acetylmuramyl-tripeptide [periplasm] + H+ [periplasm] => N-Acetyl-D-glucosamine(anhydrous)N-Acetylmuramyl-tripeptide [cytosol] + H+ [cytosol] | several | - | ampG | -
Murein D,D-endopeptidase (murein3px4p) (periplasm) | H2O + Two disacharide linked murein units, tripeptide crosslinked tetrapeptide (A2pm->D-ala) (middle of chain) => Two linked disacharide tetrapeptide and tripeptide murein units (uncrosslinked, middle of chain) | periplasm | - | pbpG or mepA or dacB | -
Murein lytic transglycosylase (murein4p3p) (periplasm) | Two linked disacharide tetrapeptide and tripeptide murein units (uncrosslinked, middle of chain) => N-Acetyl-D-glucosamine(anhydrous)N-Acetylmuramyl-tripeptide + N-Acetyl-D-glucosamine(anhydrous)N-Acetylmuramyl-tetrapeptide | periplasm | - | emtA or mltF or mltB or mltA or mltC or slt | -
GlcNAc-anhMurNAc tetrapeptide transport in via proton symport (periplasm) | N-Acetyl-D-glucosamine(anhydrous)N-Acetylmuramyl-tetrapeptide [periplasm] + H+ [periplasm] => N-Acetyl-D-glucosamine(anhydrous)N-Acetylmuramyl-tetrapeptide [cytosol] + H+ [cytosol] | several | - | ampG | -
N-Acetyl-D-glucosamine(anhydrous)N-Acetylmuramyl-tetrapeptide L,D-carboxypeptidase | N-Acetyl-D-glucosamine(anhydrous)N-Acetylmuramyl-tetrapeptide + H2O => D-Alanine + N-Acetyl-D-glucosamine(anhydrous)N-Acetylmuramyl-tripeptide | cytosol | - | ldcA | -
N-Acetyl-D-glucosamine(anhydrous)N-Acetylmuramyl-tetrapeptide amidase (periplasm) | N-Acetyl-D-glucosamine(anhydrous)N-Acetylmuramyl-tetrapeptide + H2O => L-alanine-D-glutamate-meso-2,6-diaminoheptanedioate-D-alanine + N-Acetyl-D-glucosamine(anhydrous)N-Acetylmuramic acid | periplasm | - | amiA or amiC or amiB | -
Murein D,D-endopeptidase (murein5px4p) (periplasm) | H2O + Two disacharide linked murein units, pentapeptide crosslinked tetrapeptide (A2pm->D-ala) (middle of chain) => Two linked disacharide pentapeptide and tetrapeptide murein units (uncrosslinked, middle of chain) | periplasm | - | pbpG or mepA or dacB | -
Murein D,D-endopeptidase (murein4px4px4p) (periplasm) | H2O + Three disacharide linked murein units (tetrapeptide crosslinked tetrapeptide (A2pm->D-ala) & tetrapeptide corsslinked tetrapeptide (A2pm->D-ala)) (middle of chain) => Three disacharide linked murein units (tetrapeptide crosslinked tetrapeptide (A2pm->D-ala), one uncrosslinked tetrapaptide) (middle of chain) | periplasm | - | pbpG or mepA or dacB | -
Murein lytic transglycosylase (murein4px4p4p) (periplasm) | Three disacharide linked murein units (tetrapeptide crosslinked tetrapeptide (A2pm->D-ala), one uncrosslinked tetrapaptide) (middle of chain) => N-Acetyl-D-glucosamine(anhydrous)N-Acetylmuramyl-tetrapeptide + Two disacharide linked murein units, tetrapeptide corsslinked tetrapeptide (A2pm->D-ala) (middle of chain) | periplasm | - | emtA or mltF or mltB or mltA or mltC or slt | -
Murein D,D-endopeptidase (murein4px4p) (periplasm) | H2O + Two disacharide linked murein units, tetrapeptide corsslinked tetrapeptide (A2pm->D-ala) (middle of chain) => Two linked disacharide tetrapeptide murein units (uncrosslinked, middle of chain) | periplasm | - | pbpG or mepA or dacB | -
Murein lytic transglycosylase (murein4p4p) (periplasm) | Two linked disacharide tetrapeptide murein units (uncrosslinked, middle of chain) => 2 N-Acetyl-D-glucosamine(anhydrous)N-Acetylmuramyl-tetrapeptide | periplasm | - | emtA or mltF or mltB or mltA or mltC or slt | -
UDP-N-acetylmuramoyl-L-alanyl-D-gamma-glutamyl-meso-2,6-diaminopimelate-D-alanine L,D-carboxypeptidase | H2O + UDP-N-acetylmuramoyl-L-alanyl-D-gamma-glutamyl-meso-2,6-diaminopimelate-D-alanine => D-Alanine + UDP-N-acetylmuramoyl-L-alanyl-D-gamma-glutamyl-meso-2,6-diaminopimelate | cytosol | - | ldcA | -